Phosphatidylcholine Biosynthesis PC(14:0/22:2(13Z,16Z)) (SMP0086753, PW087772)

Organism: Rattus norvegicus
Category: Metabolite Pathway / Metabolic
Propagated by homology from PW015109

Summary
Phosphatidylcholines (PC) are a class of phospholipids that incorporate a phosphocholine headgroup into a diacylglycerol backbone. They are the most abundant phospholipid in eukaryotic cell membranes and has both structural and signalling roles. In eukaryotes, there exist two phosphatidylcholine biosynthesis pathways: the Kennedy pathway and the methylation pathway. The Kennedy pathway begins with the direct phosphorylation of free choline into phosphocholine followed by conversion into CDP-choline and subsequently phosphatidylcholine. It is the major synthesis route in animals. The methylation pathway involves the 3 successive methylations of phosphatidylethanolamine to form phosphatidylcholine. The first reaction of the Kennedy pathway involves the cytosol-localized enzyme choline/ethanolamine kinase catalyzing the conversion of choline into phosphocholine. Second, choline-phosphate cytidylyltransferase, localized to the endoplasmic reticulum membrane, catalyzes the conversion of phosphocholine to CDP-choline. Last, choline/ethanolaminephosphotransferase catalyzes phosphatidylcholine biosynthesis from CDP-choline. It requires either magnesium or manganese ions as cofactors. A parallel Kennedy pathway forms phosphatidylethanolamine from ethanolamine - the only difference being a different enzyme, ethanolamine-phosphate cytidylyltransferase, catalyzing the second step. Phosphatidylethanolamine is also synthesized from phosphatidylserine in the mitochondrial membrane by phosphatidylserine decarboxylase. Phosphatidylethanolamine funnels into the methylation pathway in which phosphatidylethanolamine N-methyltransferase (PEMT) then catalyzes three sequential N-methylation steps to convert phosphatidylethanolamine to phosphatidylcholine. PEMT uses S-adenosyl-L-methionine as a methyl donor.

Reactions and transport
1. PS(14:0/22:2(13Z,16Z)) => PE(14:0/22:2(13Z,16Z)) + Carbon dioxide; catalysed by Phosphatidylserine decarboxylase proenzyme, mitochondrial (Pisd)
2. Transport: PE(14:0/22:2(13Z,16Z)) [Endoplasmic Reticulum Membrane] => PE(14:0/22:2(13Z,16Z)) [Mitochondrial membrane]
3. Transport: PE(14:0/22:2(13Z,16Z)) [Mitochondrial Inner Membrane] => PE(14:0/22:2(13Z,16Z)) [Mitochondrial membrane]
4. PE(14:0/22:2(13Z,16Z)) + S-Adenosylmethionine => S-Adenosylhomocysteine + PE-NMe(14:0/22:2(13Z,16Z)); catalysed by Phosphatidylethanolamine N-methyltransferase (Pemt)
5. PE-NMe(14:0/22:2(13Z,16Z)) + S-Adenosylmethionine => S-Adenosylhomocysteine + PE-NMe2(14:0/22:2(13Z,16Z)); catalysed by Phosphatidylethanolamine N-methyltransferase (Pemt); EC 2.1.1.71
6. PE-NMe2(14:0/22:2(13Z,16Z)) + S-Adenosylmethionine => S-Adenosylhomocysteine + PC(14:0/22:2(13Z,16Z)); catalysed by Phosphatidylethanolamine N-methyltransferase (Pemt); EC 2.1.1.71
7. Transport: PC(14:0/22:2(13Z,16Z)) [Endoplasmic Reticulum Membrane] => PC(14:0/22:2(13Z,16Z)) [Mitochondrial membrane]
8. Ethanolamine + Adenosine triphosphate => Adenosine diphosphate + Hydrogen Ion + O-Phosphoethanolamine; catalysed by Choline/ethanolamine kinase (Chka); EC 2.7.1.82
9. Cytidine triphosphate + O-Phosphoethanolamine => CDP-Ethanolamine + Pyrophosphate; catalysed by Ethanolamine-phosphate cytidylyltransferase (Pcyt2); EC 2.7.7.14
10. CDP-Ethanolamine + DG(14:0/22:2(13Z,16Z)/0:0) => Cytidine monophosphate + PE(14:0/22:2(13Z,16Z)); catalysed by Cholinephosphotransferase 1 (Chpt1)
11. Choline + Adenosine triphosphate => Adenosine diphosphate + Phosphorylcholine; catalysed by Choline/ethanolamine kinase (Chka)
12. Cytidine triphosphate + Phosphorylcholine => CDP-Choline + Pyrophosphate; catalysed by Choline-phosphate cytidylyltransferase (Pcyt1a); EC 2.7.7.15
13. CDP-Choline + DG(14:0/22:2(13Z,16Z)/0:0) => Cytidine monophosphate + PC(14:0/22:2(13Z,16Z)) + Hydrogen Ion; catalysed by Cholinephosphotransferase 1 (Chpt1)

Proteins
Phosphatidylethanolamine N-methyltransferase (Pemt, Q08388); Phosphatidylserine decarboxylase proenzyme, mitochondrial (Pisd, D3ZAW2); Choline-phosphate cytidylyltransferase A (Pcyt1a, P19836); Ethanolamine-phosphate cytidylyltransferase (Pcyt2, O88637); Choline kinase alpha (Chka, Q01134); Cholinephosphotransferase 1 (Chpt1, Q66H21)

Metabolites
Adenosine diphosphate; Adenosine triphosphate; CDP-Choline; CDP-Ethanolamine; Carbon dioxide; Choline; Cytidine monophosphate; Cytidine triphosphate; DG(14:0/22:2(13Z,16Z)/0:0); Ethanolamine; Hydrogen Ion; O-Phosphoethanolamine; PC(14:0/22:2(13Z,16Z)); PE(14:0/22:2(13Z,16Z)); PE-NMe(14:0/22:2(13Z,16Z)); PE-NMe2(14:0/22:2(13Z,16Z)); PS(14:0/22:2(13Z,16Z)); Phosphorylcholine; Pyrophosphate; S-Adenosylhomocysteine; S-Adenosylmethionine

References
PMID 10493918, PMID 15489334, PMID 22673903, PMID 2166941, PMID 8381041